One subsystem of AGORA2 Escherichia coli APEC O78, a genome-scale metabolic model of Escherichia coli APEC O78, version 2.01: 6 reactions and 6 genes.

1. CMP-N-acetylneuraminate:alpha-N-acetylneuraminyl-2,3-beta-D-galactoside alpha-2,8-N-acetylneuraminyltransferase
   CMP-N-acetyl-beta-neuraminate(2-) + alpha-N-acetylneuraminosyl-(2->3)-beta-D-galactosyl-(1->4)-beta-D-glucosylceramide(1-) <-> CMP + GD3 + H+  (cytosol)
   Genes: WP_000347235.1 or APECO78_RS05820

2. CMP-N-acetylneuraminate:alpha-N-acetylneuraminyl-2,3-beta-D-galactoside alpha-2,8-N-acetylneuraminyltransferase
   alpha-N-Acetylneuraminyl-2,3-beta-D-galactosyl-R + CMP-N-acetyl-beta-neuraminate(2-) <-> alpha-N-Acetylneuraminyl-2,8-alpha-N-acetylneuraminyl-2,3-beta-D- galactosyl-R + CMP + H+  (cytosol)
   Genes: APECO78_RS05820 or WP_000347235.1

3. Acylneuraminyl hydrolase
   N-acetylneuraminate + GT1b <-> GQ1 + H2O  (cytosol)
   Genes: WP_000871517.1

4. Acylneuraminyl hydrolase
   N-acetylneuraminate + D-galactosyl-N-acylsphingosine + H+ <-> N-Acetylneuraminyl-Galactosylceramide + H2O  (cytosol)
   Genes: WP_000871517.1

5. D-Galactosyl-N-acetyl-D-galactosaminyl-(N-acetylneuraminyl)-D- galactosyl-D-glucosylceramide galactohydrolase
   ganglioside GM1 + H2O <-> N-Acetyl-D-galactosaminyl-1,4-beta-N-acetylneuraminyl-2,3-alpha-D- galactosyl-1,4-beta-D-glucosylceramide + D-Galactose  (cytosol)
   Genes: APECO78_RS05430

6. UDP-alpha-D-galactose:D-galactosyl-(1->4)-beta-D-glucosyl-R 3-beta-galactosyltransferase
   D-Galactosyl-1,4-beta-D-glucosyl-R + UDP-D-galactose(2-) <-> D-Galactosyl-1,3-beta-D-galactosyl-1,4-beta-D-glucosyl-R + H+ + UDP  (cytosol)
   Genes: APECO78_RS04490 or WP_000166360.1

Subsystem: N-glycan degradation